One subsystem of Path2Models BMID000000141342, a genome-scale metabolic model of Caulobacter crescentus (strain ATCC 19089 / CB15): 20 reactions and 48 genes.
The model assigns no subsystems; reactions are grouped by the KEGG pathway of their KEGG reaction, so a group may be only a fragment of its pathway. Arrows are two-way because the pipeline did not curate directions.

1. (S)-3-Hydroxybutanoyl-CoA hydro-lyase, EC 4.2.1.-, 4.2.1.116, 4.2.1.17, 4.2.1.55
   H2O + crotonoyl-CoA(4-) <-> (S)-3-hydroxybutanoyl-CoA(4-)  (intracellular)
   Genes: CC_0076 or CC_0353 or CC_1352 or CC_1723 or CC_1814

2. (S)-3-Hydroxybutanoyl-CoA:NAD+ oxidoreductase, EC 1.1.1.157, 1.1.1.211, 1.1.1.35
   H(+) + NADH(2-) + acetoacetyl-CoA(4-) <-> (S)-3-hydroxybutanoyl-CoA(4-) + NAD(+)  (intracellular)
   Genes: CC_0076 or CC_3189 or CC_0715

3. (S)-3-Hydroxybutanoyl-CoA 3-epimerase, EC 5.1.2.3
   (R)-3-hydroxybutanoyl-CoA(4-) <-> (S)-3-hydroxybutanoyl-CoA(4-)  (intracellular)
   Genes: CC_0076

4. (S)-3-Hydroxybutanoyl-CoA:NADP+ oxidoreductase, EC 1.1.1.157, 1.1.1.35
   H(+) + acetoacetyl-CoA(4-) + NADPH <-> (S)-3-hydroxybutanoyl-CoA(4-) + NADP(+)  (intracellular)
   Genes: CC_0715 or CC_0076 or CC_3189

5. Succinate-semialdehyde:NADP+ oxidoreductase, EC 1.2.1.16, 1.2.1.79
   2 H(+) + succinate(2-) + NADPH <-> 4-oxobutanoate + H2O + NADP(+)  (intracellular)
   Genes: CC_3140 or MetaCyc_CC3140_MONOMER

6. (R)-3-Hydroxybutanoyl-CoA:NADP+ oxidoreductase, EC 1.1.1.36
   H(+) + acetoacetyl-CoA(4-) + NADPH <-> (R)-3-hydroxybutanoyl-CoA(4-) + NADP(+)  (intracellular)
   Genes: CC_0511

7. R04254, EC 2.3.1.-
   CoA + poly(3-hydroxybutyrate) <-> (R)-3-hydroxybutanoyl-CoA(4-)  (intracellular)
   Genes: CC_1380

8. Succinate-semialdehyde:NAD+ oxidoreductase, EC 1.2.1.16, 1.2.1.24
   2 H(+) + NADH(2-) + succinate(2-) <-> 4-oxobutanoate + H2O + NAD(+)  (intracellular)
   Genes: CC_3140

9. (R)-3-Hydroxybutanoate:NAD+ oxidoreductase, EC 1.1.1.30
   (R)-3-hydroxybutanoate + NAD(+) <-> H(+) + NADH(2-) + acetoacetate  (intracellular)
   Genes: CC_3384 or MetaCyc_CC3384_MONOMER

10. (S)-3-hydroxy-3-methylglutaryl-CoA acetoacetate-lyase (acetyl-CoA-forming), EC 4.1.3.4
   acetoacetate + acetyl-CoA(4-) <-> (3S)-3-hydroxy-3-methylglutaryl-CoA(5-)  (intracellular)
   Genes: CC_0467 or MetaCyc_CC0467_MONOMER

11. succinyl-CoA:acetoacetate CoA-transferase, EC 2.8.3.5
   acetoacetate + succinyl-CoA(5-) <-> acetoacetyl-CoA(4-) + succinate(2-)  (intracellular)
   Genes: CC_0206 or CC_2405 or CC_2406

12. Acetyl-CoA:acetyl-CoA C-acetyltransferase, EC 2.3.1.16, 2.3.1.9
   CoA + acetoacetyl-CoA(4-) <-> 2 acetyl-CoA(4-)  (intracellular)
   Genes: CC_0077 or CC_0265 or CC_0510 or CC_0779 or CC_0894 or CC_1432 or CC_1967 or CC_3111 or CC_3462

13. Acetyl-CoA:formate C-acetyltransferase, EC 1.97.1.4, 2.3.1.54
   CoA + pyruvate <-> acetyl-CoA(4-) + formate  (intracellular)
   Genes: CC_0342 or CC_1205 or CC_1726 or CC_1727 or CC_1729 or CC_1731

14. pyruvate:ferredoxin 2-oxidoreductase (CoA-acetylating), EC 1.2.7.-, 1.2.7.1
   H(+) + CO(2) + reduced ferredoxin + acetyl-CoA(4-) <-> CoA + oxidized ferredoxin + pyruvate  (intracellular)
   Genes: CC_0342 or CC_1205 or CC_1726 or CC_1727 or CC_1729 or CC_1731

15. pyruvate:pyruvate acetaldehydetransferase (decarboxylating), EC 2.2.1.6, 4.1.3.18
   H(+) + 2 pyruvate <-> CO(2) + 2-acetyllactate  (intracellular)
   Genes: CC_0393 or CC_2100 or CC_2101 or MetaCyc_CC2100_MONOMER or MetaCyc_CC2101_MONOMER

16. Succinate:ubiquinone oxidoreductase, EC 1.3.5.1
   succinate(2-) + Ubiquinone <-> Ubiquinol + fumarate(2-)  (intracellular)
   Genes: CC_3526 or CC_3527 or CC_3528 or CC_3529

17. Butanoyl-CoA:(acceptor) 2,3-oxidoreductase, EC 1.3.1.44, 1.3.8.1, 1.3.99.2
   H(+) + NADH(2-) + crotonoyl-CoA(4-) <-> butanoyl-CoA + NAD(+)  (intracellular)
   Genes: CC_0079 or CC_0690 or CC_1110 or CC_2328 or CC_3454

18. Butanoyl-CoA:oxygen 2-oxidoreductase, EC 1.3.3.6, 1.3.8.1, 1.3.8.7, 1.3.99.-, 1.3.99.2, 1.3.99.3
   H(+) + crotonoyl-CoA(4-) + FADH2 <-> H(+) + butanoyl-CoA + FAD  (intracellular)
   Genes: CC_0079 or CC_0690 or CC_1110 or CC_2328 or CC_3454

19. 4-aminobutanoate:2-oxoglutarate aminotransferase, EC 2.6.1.19
   4-oxobutanoate + L-glutamate <-> 4-aminobutanoate + 2-oxoglutarate  (intracellular)

20. R05118, EC 3.1.1.75
   (R)-3-[(R)-3-hydroxybutanoyloxy]butanoate + Poly[(R)-3-hydroxybutanoate]x <-> H2O + poly(3-hydroxybutyrate)  (intracellular)
   Genes: CC_0250

Genes: CC_0076, CC_3189, CC_0715, CC_0353, CC_1352, CC_1723, CC_1814, CC_0079, CC_0690, CC_1110, CC_2328, CC_3454, CC_0077, CC_0265, CC_0510, CC_0779, CC_0894, CC_1432, CC_1967, CC_3111, CC_3462, CC_0467, MetaCyc_CC0467_MONOMER, CC_3384, MetaCyc_CC3384_MONOMER, CC_0206, CC_2405, CC_2406, CC_3140, MetaCyc_CC3140_MONOMER, CC_0393, CC_2100, CC_2101, MetaCyc_CC2100_MONOMER, MetaCyc_CC2101_MONOMER, CC_0511, CC_1380, CC_0250, CC_0342, CC_1205, CC_1726, CC_1727, CC_1729, CC_1731, CC_3526, CC_3527, CC_3528, CC_3529

Subsystem: Butanoate metabolism